Miscellaneous in Clostridioides difficile QCD 37x79
Subsystem of AGORA2 Clostridioides difficile QCD 37x79, a genome-scale metabolic model of Clostridioides difficile QCD 37x79, version 2.01. It holds 12 reactions and 26 genes.

reaction | equation | compartment | EC | gene rule | PMID
AMDH: Amide hydrolase | Amide + H2O <-> R total + Ammonium | cytosol | - | (AEC_RS0211990 or WP_009892601.1 or AEC_RS0217500 or AEC_RS0203305) or (AEC_RS0217590 or WP_009891628.1) | -
CSDPGS: cyclic 2,3-diphosphoglycerate synthase | 2,3-bisphosphonato-D-glycerate(5-) + ATP + H+ <-> ADP + Cyclic 2,3-bisphospho-D-glycerate + phosphate | cytosol | - | AEC_RS0201935 or WP_009887828.1 | -
DORNTPOR: 2-Deoxyribonucleoside triphosphate:oxydized-thioredoxin 2-oxidoreductase | 2-Deoxyribonucleoside triphosphate + H2O + Oxidized thioredoxin <-> Ribonucleoside triphosphate + Reduced thioredoxin | cytosol | - | WP_009900633.1 | -
H2CO3D: Carboxylic Acid Dissociation | CO2 + H2O <-> H+ + Bicarbonate | cytosol | 4.2.1.1 | AEC_RS0212690 or KNZ77_RS10830 [WP_003423380.1] | -
HMR_9492: Peptidylproline Cis-Trans-Isomerase | Peptidylproline-(Omega=0) <-> Peptidylproline-(Omega=180) | cytosol | 5.2.1.8 | WP_009893120.1 or KNZ77_RS06590 [WP_009889131.1] | -
OHNADOR: alcohol:NAD+ oxidoreductase | 2-Hydroxymethylnaphthalene + NAD+ <-> 2-Naphthaldehyde + H+ + NADH | cytosol | - | AEC_RS0203490 or AEC_RS0216930 or AEC_RS0216205 or WP_009893327.1 or AEC_RS0216415 or AEC_RS0213255 or WP_009888114.1 or WP_003440005.1 | -
OHOR: alcohol:NAD+ oxidoreductase | 1-Hydroxymethylnaphthalene + NAD+ <-> 1-Naphthaldehyde + H+ + NADH | cytosol | - | AEC_RS0216415 or AEC_RS0213255 or AEC_RS0216930 or AEC_RS0203490 or AEC_RS0216205 or WP_009893327.1 or WP_003440005.1 or WP_009888114.1 | -
POHNADOR: primary_alcohol:NAD+ oxidoreductase | Primary alcohol + NAD+ <-> Aldehyde + H+ + NADH | cytosol | - | AEC_RS0203490 or AEC_RS0216930 or WP_009893327.1 or AEC_RS0216205 or AEC_RS0216415 or AEC_RS0213255 or WP_009888114.1 or WP_003440005.1 | -
ALDOR: Aldehyde:oxygen oxidoreductase | Aldehyde + H2O + O2 -> R total + Hydrogen peroxide + H+ | cytosol | - | WP_009890192.1 or WP_009893443.1 or WP_009890206.1 | -
PPH: [Acetyl-CoA carboxylase] phosphate phosphohydrolase | [Acetyl-CoA carboxylase] phosphate + H2O <-> [Acetyl-CoA carboxylase] + H+ + phosphate | cytosol | - | KNZ77_RS17520 [WP_003437844.1] or KNZ77_RS11125 [WP_009890462.1] | -
SOHOR: Secondary_alcohol:NAD+ oxidoreductase | Secondary alcohol + NAD+ <-> H+ + Ketone + NADH | cytosol | - | WP_003440005.1 or WP_009888114.1 or AEC_RS0213255 or AEC_RS0216415 or AEC_RS0216205 or WP_009893327.1 or AEC_RS0203490 or AEC_RS0216930 | -
r0644: (S)-Methylmalonate Semialdehyde:Oxygen Oxidoreductase Valine, Leucine And Isoleucine Degradation | Methylmalonate + Hydrogen peroxide + H+ <-> 2-methyl-3-oxopropanoate + H2O + O2 | cytosol | 1.2.3.1 | WP_009890206.1 or WP_009893443.1 or WP_009890192.1 | -